Nucleotide interconversion in Clostridium hathewayi DSM 13479
Subsystem of AGORA 1.03 Clostridium hathewayi DSM 13479, a genome-scale metabolic model of Clostridium hathewayi DSM 13479. It holds 61 reactions and 54 genes.

- ATP + Deoxycytidine <=> ADP + dCMP + H+ in the cytosol. deoxycytidine kinase, no gene assigned.
- ATP + dCMP <=> ADP + dCDP in the cytosol. Cytidylate Kinase (dCMP) (EC 2.7.4.13, 2.7.4.14, 2.7.4.25), encoded by g.26553.CDS.1665 or g.26553.CDS.2012 or g.26553.CDS.5399 or g.26553.CDS.4581 or g.26553.CDS.2766 or g.26553.CDS.3825.
- ATP + dCDP <=> ADP + dCTP in the cytosol. Nucleoside-Diphosphate Kinase (ATP:dCDP) (EC 2.7.4.6), no gene assigned.
- dCTP + H2O + H+ => dUTP + Ammonium in the cytosol. dCTP deaminase (EC 3.5.4.13), encoded by g.26553.CDS.5355.
- ATP + dUDP <=> ADP + dUTP in the cytosol. Nucleoside-Diphosphate Kinase (ATP:dUDP) (EC 2.7.4.6), no gene assigned.
- AMP + ATP <=> 2 ADP in the cytosol. Adenylate Kinase (EC 2.7.4.3), encoded by g.26553.CDS.1980.
- ADPribose + H2O => AMP + 2 H+ + alpha-D-Ribose 5-phosphate in the cytosol. ADPribose Diphosphatase (EC 3.6.1.13), encoded by g.26553.CDS.2250 or g.26553.CDS.5838 or g.26553.CDS.2257.
- L-aspartate(1-) + GTP + IMP => N6-(1,2-Dicarboxyethyl)-AMP + GDP + 2 H+ + phosphate in the cytosol. Adenylosuccinate Synthase (EC 6.3.4.4), encoded by g.26553.CDS.1891.
- H2O + adenosine 3,5-bismonophosphate(4-) => AMP + phosphate in the cytosol. 3, 5-Bisphosphate Nucleotidase (EC 3.1.3.7, 3.1.3.97), encoded by unknown gene.
- ATP + Cytidine => ADP + CMP + H+ in the cytosol. ATPcytidine 5-Phosphotransferase (EC 2.7.1.213, 2.7.1.48), encoded by g.26553.CDS.4144 or g.26553.CDS.5572 or g.26553.CDS.4308.
- Cytidine + GTP => CMP + GDP + H+ in the cytosol. cytidine kinase (GTP) (EC 2.7.1.213, 2.7.1.48), encoded by g.26553.CDS.4144 or g.26553.CDS.5572 or g.26553.CDS.4308.
- ATP + CMP <=> ADP + CDP in the cytosol. Cytidylate Kinase (CMP) (EC 2.7.4.14, 2.7.4.25), encoded by g.26553.CDS.1665 or g.26553.CDS.5399 or g.26553.CDS.2012 or g.26553.CDS.4581 or g.26553.CDS.3825 or g.26553.CDS.2766.
- ATP + CDP <=> ADP + CTP in the cytosol. Nucleoside-Diphosphate Kinase (ATP:CDP) (EC 2.7.4.6), no gene assigned.
- CTP + H2O + H+ => Ammonium + UTP in the cytosol. dCTP deaminase (EC 3.5.4.13), encoded by g.26553.CDS.5355.
- ATP + Ammonium + UTP => ADP + CTP + 2 H+ + phosphate in the cytosol. CTP Synthase (NH3) (EC 6.3.4.2), encoded by g.26553.CDS.3350 or g.26553.CDS.5967.
- CTP + Reduced thioredoxin => dCTP + H2O + Oxidized thioredoxin in the cytosol. ribonucleoside-triphosphate reductase (CTP) (EC 1.17.4.2), encoded by g.26553.CDS.5337 or g.26553.CDS.5373.
- Cytidine + UTP => CMP + H+ + UDP in the cytosol. UTPcytidine 5-phosphotransferase, encoded by g.26553.CDS.4144 or g.26553.CDS.5572 or g.26553.CDS.4308.
- ATP + UDP <=> ADP + UTP in the cytosol. Nucleoside-Diphosphate Kinase (ATP:UDP) (EC 2.7.4.6), no gene assigned.
- Reduced thioredoxin + UTP => dUTP + H2O + Oxidized thioredoxin in the cytosol. ribonucleoside-triphosphate reductase (UTP) (EC 1.17.4.2), encoded by g.26553.CDS.5373 or g.26553.CDS.5337.
- CDP + Reduced thioredoxin => dCDP + H2O + Oxidized thioredoxin in the cytosol. Ribonucleoside-Diphosphate Reductase (CDP) (EC 1.17.4.1), encoded by g.26553.CDS.4880.
- Deoxyuridine + phosphate <=> 2-Deoxy-D-ribose 1-phosphate + uracil in the cytosol. Deoxyuridine Phosphorylase (EC 2.4.2.1, 2.4.2.2, 2.4.2.3), encoded by (g.26553.CDS.212 or g.26553.CDS.403) or g.26553.CDS.5410.
- H2O + IMP + NAD+ => H+ + NADH + Xanthosine 5-phosphate in the cytosol. IMP Dehydrogenase (EC 1.1.1.205), encoded by g.26553.CDS.3608 or g.26553.CDS.2239.
- ATP + L-glutamine + H2O + Xanthosine 5-phosphate => AMP + L-glutamate(1-) + GMP + 2 H+ + Diphosphate in the cytosol. GMP Synthase (EC 6.3.5.2), encoded by g.26553.CDS.3612 or g.26553.CDS.1866.
- ATP + GMP <=> ADP + GDP in the cytosol. Guanylate Kinase (GMP:ATP) (EC 2.7.4.8), encoded by (g.26553.CDS.4321 or g.26553.CDS.1499) or (g.26553.CDS.4321 or g.26553.CDS.1499).
- dATP + GMP <=> dADP + GDP in the cytosol. guanylate kinase (GMPdATP) (EC 2.7.4.8), encoded by g.26553.CDS.4321 or g.26553.CDS.1499.
- ATP + dADP <=> ADP + dATP in the cytosol. Nucleoside-Diphosphate Kinase (ATP:dADP) (EC 2.7.4.6), no gene assigned.
- ATP + dAMP(2-) <=> ADP + dADP in the cytosol. ATP:AMP Phosphotransferase Ec:2.7.4.11, encoded by g.26553.CDS.1980.
- GMP + H2O => Guanosine + phosphate in the cytosol. 5-Nucleotidase (GMP) (EC 3.1.3.5), encoded by g.26553.CDS.4608.
- Guanosine + H2O => Guanine + D-ribose in the cytosol. Guanosine ribohydrolase (EC 3.2.2.1, 3.2.2.8), encoded by g.26553.CDS.3580 or g.26553.CDS.3078 or g.26553.CDS.1432 or g.26553.CDS.1190 or g.26553.CDS.3654.
- Guanosine + H2O + H+ <=> Ammonium + xanthosine in the cytosol. Guanosine Aminohydrolase (EC 3.5.4.15), encoded by g.26553.CDS.5063.
- phosphate + xanthosine <=> alpha-D-Ribose 1-phosphate + Xanthine in the cytosol. Purine-Nucleoside Phosphorylase (Xanthosine) (EC 2.4.2.-, 2.4.2.1), encoded by g.26553.CDS.212 or g.26553.CDS.403.
- Adenosine + phosphate <=> Adenine + alpha-D-Ribose 1-phosphate in the cytosol. Purine-Nucleoside Phosphorylase (Adenosine) (EC 2.4.2.1), encoded by g.26553.CDS.212 or g.26553.CDS.403.
- Adenine + H2O + H+ => Hypoxanthine + Ammonium in the cytosol. adenine deaminase (EC 3.5.4.2), encoded by g.26553.CDS.408.
- H2O + Hypoxanthine + NAD+ => H+ + NADH + Xanthine in the cytosol. hypoxanthine dehydrogenase (EC 1.17.1.4), encoded by g.26553.CDS.8 or (g.26553.CDS.2778 or g.26553.CDS.1539 or g.26553.CDS.569) or g.26553.CDS.1055 or (g.26553.CDS.724 or g.26553.CDS.1904).
- H2O + xanthosine => D-ribose + Xanthine in the cytosol. Xanthosine hydrolase (EC 3.2.2.1), encoded by g.26553.CDS.1190 or g.26553.CDS.3654 or g.26553.CDS.3580 or g.26553.CDS.3078 or g.26553.CDS.1432.
- H2O + Xanthosine 5-phosphate => phosphate + xanthosine in the cytosol. 5-Nucleotidase (XMP) (EC 3.1.3.5), encoded by g.26553.CDS.4608.
- H2O + Inosine => Hypoxanthine + D-ribose in the cytosol. Inosine hydrolase (EC 3.2.2.1, 3.2.2.2, 3.2.2.8), encoded by g.26553.CDS.1190 or g.26553.CDS.3654 or g.26553.CDS.3580 or g.26553.CDS.3078 or g.26553.CDS.1432.
- ATP + GDP <=> ADP + GTP in the cytosol. Nucleoside-Diphosphate Kinase (ATP:GDP) (EC 2.7.4.6), no gene assigned.
- dAMP(2-) + H2O => 2-deoxyadenosine + phosphate in the cytosol. 5-Nucleotidase (dAMP) (EC 3.1.3.5, 3.1.3.89), encoded by g.26553.CDS.4608.
- 2-deoxyadenosine + H2O + H+ => Deoxyinosine + Ammonium in the cytosol. Deoxyadenosine Deaminase (EC 3.5.4.4), encoded by g.26553.CDS.2856 or g.26553.CDS.2170.
- AMP + H2O => Adenosine + phosphate in the cytosol. 5-Nucleotidase (AMP) (EC 3.1.3.5), encoded by g.26553.CDS.4608.
- Adenosine + ATP => ADP + AMP + H+ in the cytosol. Adenosine Kinase (EC 2.7.1.20, 2.7.1.74), encoded by g.26553.CDS.4556.
- ADP + Reduced thioredoxin => dADP + H2O + Oxidized thioredoxin in the cytosol. Ribonucleoside-Diphosphate Reductase (ADP) (EC 1.17.4.1), encoded by g.26553.CDS.4880.
- GDP + Reduced thioredoxin => dGDP + H2O + Oxidized thioredoxin in the cytosol. Ribonucleoside-Diphosphate Reductase (GDP) (EC 1.17.4.1), encoded by g.26553.CDS.4880.
- ATP + dGMP <=> ADP + dGDP in the cytosol. Deoxyguanylate Kinase (dGMP:ATP) (EC 2.7.4.12, 2.7.4.13, 2.7.4.8), encoded by (g.26553.CDS.1499 or g.26553.CDS.4321) or (g.26553.CDS.4321 or g.26553.CDS.1499).
- ATP + dGDP <=> ADP + dGTP in the cytosol. Nucleoside-Diphosphate Kinase (ATP:dGDP) (EC 2.7.4.6), no gene assigned.
- dGTP + H2O => Deoxyguanosine + triphosphate(5-) in the cytosol. Nucleoside triphosphate tripolyhydrolase (EC 3.1.5.1), encoded by g.26553.CDS.4593 or g.26553.CDS.191 or g.26553.CDS.1638.
- ATP + Deoxyguanosine => ADP + dGMP + H+ in the cytosol. ATP:Deoxyguanosine 5-Phosphotransferase, no gene assigned.
- dGMP + H2O => Deoxyguanosine + phosphate in the cytosol. 5-Nucleotidase (dGMP) (EC 3.1.3.5, 3.1.3.89), encoded by g.26553.CDS.4608.
- AMP + triphosphate(5-) <=> ADP + Diphosphate in the cytosol. adenylate kinase (Inorganic triphosphate) (EC 2.7.4.3), encoded by g.26553.CDS.1980.
- Reduced thioredoxin + UDP => dUDP + H2O + Oxidized thioredoxin in the cytosol. Ribonucleoside-Diphosphate Reductase (UDP) (EC 1.17.4.1), encoded by g.26553.CDS.4880.
- ATP + dUMP <=> ADP + dUDP in the cytosol. ATP:dUMP Phosphotransferase, encoded by g.26553.CDS.3929 or (g.26553.CDS.1499 or g.26553.CDS.4321).
- ATP + Reduced thioredoxin => dATP + H2O + Oxidized thioredoxin in the cytosol. ribonucleoside-triphosphate reductase (ATP) (EC 1.17.4.2), encoded by g.26553.CDS.5337 or g.26553.CDS.5373.
- GTP + Reduced thioredoxin => dGTP + H2O + Oxidized thioredoxin in the cytosol. ribonucleoside-triphosphate reductase (GTP) (EC 1.17.4.2), encoded by g.26553.CDS.5337 or g.26553.CDS.5373.
- ATP + Thymidine => ADP + dTMP + H+ in the cytosol. Thymidine Kinase (ATP:Thymidine) (EC 2.7.1.145, 2.7.1.21), no gene assigned.
- ATP + dTMP => ADP + dTDP in the cytosol. DTMP Kinase (EC 2.7.4.12, 2.7.4.13, 2.7.4.9), encoded by g.26553.CDS.14 or g.26553.CDS.366.
- ATP + dTDP <=> ADP + dTTP in the cytosol. Nucleoside-Diphosphate Kinase (ATP:dTDP) (EC 2.7.4.6), no gene assigned.
- dUMP + 5,10-Methylenetetrahydrofolate => 7,8-Dihydrofolate + dTMP in the cytosol. Thymidylate Synthase (EC 2.1.1.45), encoded by g.26553.CDS.5750.
- ATP + UMP <=> ADP + UDP in the cytosol. UMP Kinase (EC 2.7.4.14, 2.7.4.22, 2.7.4.4), encoded by g.26553.CDS.3929 or g.26553.CDS.1980 or (g.26553.CDS.1499 or g.26553.CDS.4321).
- Cytidine + ITP(3-) => CMP + H+ + IDP(3-) in the cytosol. ITPcytidine 5-phosphotransferase, encoded by (g.26553.CDS.4581 or g.26553.CDS.3825 or g.26553.CDS.2766 or g.26553.CDS.1665 or g.26553.CDS.5399 or g.26553.CDS.2012) or g.26553.CDS.4308.
- ATP + IDP(3-) <=> ADP + ITP(3-) in the cytosol. Nucleoside-Diphosphate Kinase (ATP:IDP) (EC 2.7.4.6), no gene assigned.

Genes: g.26553.CDS.408, g.26553.CDS.1980, g.26553.CDS.4556, g.26553.CDS.2250, g.26553.CDS.5838, g.26553.CDS.2257, g.26553.CDS.1891, g.26553.CDS.3350, g.26553.CDS.5967, g.26553.CDS.4144, g.26553.CDS.5572, g.26553.CDS.4308, g.26553.CDS.4581, g.26553.CDS.3825, g.26553.CDS.2766, g.26553.CDS.1665, g.26553.CDS.5399, g.26553.CDS.2012, g.26553.CDS.2856, g.26553.CDS.2170, g.26553.CDS.5355, g.26553.CDS.1499, g.26553.CDS.4321, g.26553.CDS.14, g.26553.CDS.366, g.26553.CDS.212, g.26553.CDS.403, g.26553.CDS.5410, g.26553.CDS.3612, g.26553.CDS.1866, g.26553.CDS.3580, g.26553.CDS.3078, g.26553.CDS.1432, g.26553.CDS.1190, g.26553.CDS.3654, g.26553.CDS.8, g.26553.CDS.2778, g.26553.CDS.1539, g.26553.CDS.569, g.26553.CDS.1055, g.26553.CDS.724, g.26553.CDS.1904, g.26553.CDS.3608, g.26553.CDS.2239, g.26553.CDS.4608, g.26553.CDS.4593, g.26553.CDS.191, g.26553.CDS.1638, g.26553.CDS.4880, g.26553.CDS.5337, g.26553.CDS.5373, g.26553.CDS.5750, g.26553.CDS.3929, g.26553.CDS.5063